# Metabolic pathways - Selenomonas timonae (part 1 of 3)
KEGG pathway stim01100
Organism: Selenomonas timonae (Prokaryotes > Bacteria > other Bacillota > Selenomonas)
Derived from the reference map by orthology, which does not show that the pathway is active here.
Only part of this genome's gene assignments is listed here.
Class: Pathway map

## Fatty acid biosynthesis, elongation (module M00083, complete in this genome)
1) Acetyl-[acyl-carrier protein] + Malonyl-[acyl-carrier protein] <=> Acetoacetyl-[acp]. Acetyl-[acyl-carrier protein] + Malonyl-[acyl-carrier protein] <=> Acetoacetyl-[acp] + CO2 + Acyl-carrier protein (R04355, EC 2.3.1.179). Catalysed by 3-oxoacyl-[acyl-carrier-protein] synthase II: fabF (H1B31_09935).
2) Acetoacetyl-[acp] <=> (3R)-3-Hydroxybutanoyl-[acyl-carrier protein]. (3R)-3-Hydroxybutanoyl-[acyl-carrier protein] + NADP+ <=> Acetoacetyl-[acp] + NADPH + H+ (R04533, EC 1.1.1.100). Catalysed by 3-oxoacyl-[acyl-carrier protein] reductase: fabG (H1B31_09950).
3) (3R)-3-Hydroxybutanoyl-[acyl-carrier protein] <=> But-2-enoyl-[acyl-carrier protein]. (3R)-3-Hydroxybutanoyl-[acyl-carrier protein] <=> But-2-enoyl-[acyl-carrier protein] + H2O (R04428, EC 4.2.1.59). Catalysed by 3-hydroxyacyl-[acyl-carrier-protein] dehydratase: fabZ (H1B31_04770).
4) But-2-enoyl-[acyl-carrier protein] <=> Butyryl-[acp]. Reaction R04429 or R04430.
5) Butyryl-[acp] + Malonyl-[acyl-carrier protein] <=> 3-Oxohexanoyl-[acp]. Butyryl-[acp] + Malonyl-[acyl-carrier protein] <=> 3-Oxohexanoyl-[acp] + CO2 + Acyl-carrier protein (R04952, EC 2.3.1.179). Catalysed by 3-oxoacyl-[acyl-carrier-protein] synthase II: fabF.
6) 3-Oxohexanoyl-[acp] <=> (3R)-3-Hydroxyhexanoyl-[acyl-carrier protein]. (3R)-3-Hydroxyhexanoyl-[acyl-carrier protein] + NADP+ <=> 3-Oxohexanoyl-[acp] + NADPH + H+ (R04953, EC 1.1.1.100). Catalysed by 3-oxoacyl-[acyl-carrier protein] reductase: fabG.
7) (3R)-3-Hydroxyhexanoyl-[acyl-carrier protein] <=> trans-Hex-2-enoyl-[acp]. (3R)-3-Hydroxyhexanoyl-[acyl-carrier protein] <=> trans-Hex-2-enoyl-[acp] + H2O (R04954, EC 4.2.1.59). Catalysed by 3-hydroxyacyl-[acyl-carrier-protein] dehydratase: fabZ.
8) trans-Hex-2-enoyl-[acp] <=> Hexanoyl-[acp]. Reaction R04955 or R04956.
9) Hexanoyl-[acp] + Malonyl-[acyl-carrier protein] <=> 3-Oxooctanoyl-[acp]. Hexanoyl-[acp] + Malonyl-[acyl-carrier protein] <=> 3-Oxooctanoyl-[acp] + CO2 + Acyl-carrier protein (R04957, EC 2.3.1.179). Catalysed by 3-oxoacyl-[acyl-carrier-protein] synthase II: fabF.
10) 3-Oxooctanoyl-[acp] <=> (3R)-3-Hydroxyoctanoyl-[acyl-carrier protein]. (3R)-3-Hydroxyoctanoyl-[acyl-carrier protein] + NADP+ <=> 3-Oxooctanoyl-[acp] + NADPH + H+ (R04536, EC 1.1.1.100). Catalysed by 3-oxoacyl-[acyl-carrier protein] reductase: fabG.
11) (3R)-3-Hydroxyoctanoyl-[acyl-carrier protein] <=> trans-Oct-2-enoyl-[acp]. (3R)-3-Hydroxyoctanoyl-[acyl-carrier protein] <=> trans-Oct-2-enoyl-[acp] + H2O (R04537, EC 4.2.1.59). Catalysed by 3-hydroxyacyl-[acyl-carrier-protein] dehydratase: fabZ.
12) trans-Oct-2-enoyl-[acp] <=> Octanoyl-[acp]. Reaction R04958 or R04959.
13) Octanoyl-[acp] + Malonyl-[acyl-carrier protein] <=> 3-Oxodecanoyl-[acp]. Octanoyl-[acp] + Malonyl-[acyl-carrier protein] <=> 3-Oxodecanoyl-[acp] + CO2 + Acyl-carrier protein (R04960, EC 2.3.1.179). Catalysed by 3-oxoacyl-[acyl-carrier-protein] synthase II: fabF.
14) 3-Oxodecanoyl-[acp] <=> (3R)-3-Hydroxydecanoyl-[acyl-carrier protein]. (3R)-3-Hydroxydecanoyl-[acyl-carrier protein] + NADP+ <=> 3-Oxodecanoyl-[acp] + NADPH (R04534, EC 1.1.1.100). Catalysed by 3-oxoacyl-[acyl-carrier protein] reductase: fabG.
15) (3R)-3-Hydroxydecanoyl-[acyl-carrier protein] <=> trans-Dec-2-enoyl-[acp]. (3R)-3-Hydroxydecanoyl-[acyl-carrier protein] <=> trans-Dec-2-enoyl-[acp] + H2O (R04535, EC 4.2.1.59). Catalysed by 3-hydroxyacyl-[acyl-carrier-protein] dehydratase: fabZ.
16) trans-Dec-2-enoyl-[acp] <=> Decanoyl-[acp]. Reaction R04961 or R04962.
17) Decanoyl-[acp] + Malonyl-[acyl-carrier protein] <=> 3-Oxododecanoyl-[acp]. Decanoyl-[acp] + Malonyl-[acyl-carrier protein] <=> 3-Oxododecanoyl-[acp] + CO2 + Acyl-carrier protein (R04963, EC 2.3.1.179). Catalysed by 3-oxoacyl-[acyl-carrier-protein] synthase II: fabF.
18) 3-Oxododecanoyl-[acp] <=> (3R)-3-Hydroxydodecanoyl-[acyl-carrier protein]. (3R)-3-Hydroxydodecanoyl-[acyl-carrier protein] + NADP+ <=> 3-Oxododecanoyl-[acp] + NADPH + H+ (R04964, EC 1.1.1.100). Catalysed by 3-oxoacyl-[acyl-carrier protein] reductase: fabG.
19) (3R)-3-Hydroxydodecanoyl-[acyl-carrier protein] <=> trans-Dodec-2-enoyl-[acp]. (3R)-3-Hydroxydodecanoyl-[acyl-carrier protein] <=> trans-Dodec-2-enoyl-[acp] + H2O (R04965, EC 4.2.1.59). Catalysed by 3-hydroxyacyl-[acyl-carrier-protein] dehydratase: fabZ.
20) trans-Dodec-2-enoyl-[acp] <=> Dodecanoyl-[acyl-carrier protein]. Reaction R04724 or R04725.
21) Dodecanoyl-[acyl-carrier protein] + Malonyl-[acyl-carrier protein] <=> 3-Oxotetradecanoyl-[acp]. Dodecanoyl-[acyl-carrier protein] + Malonyl-[acyl-carrier protein] <=> 3-Oxotetradecanoyl-[acp] + CO2 + Acyl-carrier protein (R04726, EC 2.3.1.179). Catalysed by 3-oxoacyl-[acyl-carrier-protein] synthase II: fabF.
22) 3-Oxotetradecanoyl-[acp] <=> (3R)-3-Hydroxytetradecanoyl-[acyl-carrier protein]. (3R)-3-Hydroxytetradecanoyl-[acyl-carrier protein] + NADP+ <=> 3-Oxotetradecanoyl-[acp] + NADPH + H+ (R04566, EC 1.1.1.100). Catalysed by 3-oxoacyl-[acyl-carrier protein] reductase: fabG.
23) (3R)-3-Hydroxytetradecanoyl-[acyl-carrier protein] <=> trans-Tetradec-2-enoyl-[acp]. (3R)-3-Hydroxytetradecanoyl-[acyl-carrier protein] <=> trans-Tetradec-2-enoyl-[acp] + H2O (R04568, EC 4.2.1.59). Catalysed by 3-hydroxyacyl-[acyl-carrier-protein] dehydratase: fabZ.
24) trans-Tetradec-2-enoyl-[acp] <=> Tetradecanoyl-[acp]. Reaction R04966 or R04967.
25) Tetradecanoyl-[acp] + Malonyl-[acyl-carrier protein] <=> 3-Oxohexadecanoyl-[acp]. Tetradecanoyl-[acp] + Malonyl-[acyl-carrier protein] <=> 3-Oxohexadecanoyl-[acp] + CO2 + Acyl-carrier protein (R04968, EC 2.3.1.179). Catalysed by 3-oxoacyl-[acyl-carrier-protein] synthase II: fabF.
26) 3-Oxohexadecanoyl-[acp] <=> (3R)-3-Hydroxypalmitoyl-[acyl-carrier protein]. (3R)-3-Hydroxypalmitoyl-[acyl-carrier protein] + NADP+ <=> 3-Oxohexadecanoyl-[acp] + NADPH + H+ (R04543, EC 1.1.1.100). Catalysed by 3-oxoacyl-[acyl-carrier protein] reductase: fabG.
27) (3R)-3-Hydroxypalmitoyl-[acyl-carrier protein] <=> trans-Hexadec-2-enoyl-[acp]. (3R)-3-Hydroxypalmitoyl-[acyl-carrier protein] <=> trans-Hexadec-2-enoyl-[acp] + H2O (R04544, EC 4.2.1.59). Catalysed by 3-hydroxyacyl-[acyl-carrier-protein] dehydratase: fabZ.
28) trans-Hexadec-2-enoyl-[acp] <=> Hexadecanoyl-[acp]. Reaction R04969 or R04970.

## Valine/isoleucine biosynthesis, pyruvate => valine / 2-oxobutanoate => isoleucine (module M00019, complete in this genome)
1) Pyruvate <=> (S)-2-Acetolactate. (S)-2-Acetolactate + CO2 <=> 2 Pyruvate (R00226, EC 2.2.1.6). Catalysed by acetolactate synthase I/II/III large subunit: ilvB (H1B31_00870), ilvB (H1B31_05710); acetolactate synthase I/III small subunit: ilvN (H1B31_04715), ilvN (H1B31_05715).
2) (S)-2-Acetolactate <=> 3-Hydroxy-3-methyl-2-oxobutanoic acid (R05071, EC 1.1.1.86). Catalysed by ketol-acid reductoisomerase: ilvC (H1B31_04720).
3) 3-Hydroxy-3-methyl-2-oxobutanoic acid => (R)-2,3-Dihydroxy-3-methylbutanoate. (R)-2,3-Dihydroxy-3-methylbutanoate + NADP+ <=> 3-Hydroxy-3-methyl-2-oxobutanoic acid + NADPH + H+ (R04440, EC 1.1.1.86). Catalysed by ketol-acid reductoisomerase: ilvC.
Alternative to steps 2-3: (S)-2-Acetolactate => (R)-2,3-Dihydroxy-3-methylbutanoate. (R)-2,3-Dihydroxy-3-methylbutanoate + NADP+ <=> (S)-2-Acetolactate + NADPH + H+ (R04439, EC 1.1.1.86). Catalysed by ketol-acid reductoisomerase: ilvC.
4) (R)-2,3-Dihydroxy-3-methylbutanoate <=> 3-Methyl-2-oxobutanoic acid. (R)-2,3-Dihydroxy-3-methylbutanoate <=> 3-Methyl-2-oxobutanoic acid + H2O (R04441, EC 4.2.1.9). Catalysed by dihydroxy-acid dehydratase: ilvD (H1B31_09280).
5) 3-Methyl-2-oxobutanoic acid <=> L-Valine. Reaction R01214.
6) New starting compound: 2-Oxobutanoate <=> (S)-2-Aceto-2-hydroxybutanoate. Pyruvate + 2-Oxobutanoate <=> (S)-2-Aceto-2-hydroxybutanoate + CO2 (R08648, EC 2.2.1.6). Catalysed by acetolactate synthase I/II/III large subunit: ilvB; acetolactate synthase I/III small subunit: ilvN.
7) (S)-2-Aceto-2-hydroxybutanoate <=> (R)-3-Hydroxy-3-methyl-2-oxopentanoate (R05069, EC 1.1.1.86). Catalysed by ketol-acid reductoisomerase: ilvC.
8) (R)-3-Hydroxy-3-methyl-2-oxopentanoate => (R)-2,3-Dihydroxy-3-methylpentanoate. (R)-2,3-Dihydroxy-3-methylpentanoate + NADP+ <=> (R)-3-Hydroxy-3-methyl-2-oxopentanoate + NADPH + H+ (R05068, EC 1.1.1.86). Catalysed by ketol-acid reductoisomerase: ilvC.
9) (R)-2,3-Dihydroxy-3-methylpentanoate <=> (S)-3-Methyl-2-oxopentanoic acid. (R)-2,3-Dihydroxy-3-methylpentanoate <=> (S)-3-Methyl-2-oxopentanoic acid + H2O (R05070, EC 4.2.1.9). Catalysed by dihydroxy-acid dehydratase: ilvD.
10) (S)-3-Methyl-2-oxopentanoic acid <=> L-Isoleucine. Reaction R02199.

## Histidine biosynthesis, PRPP => histidine (module M00026, complete in this genome)
1) 5-Phospho-alpha-D-ribose 1-diphosphate <=> 1-(5-Phospho-D-ribosyl)-ATP. 1-(5-Phospho-D-ribosyl)-ATP + Diphosphate <=> ATP + 5-Phospho-alpha-D-ribose 1-diphosphate (R01071, EC 2.4.2.17). Catalysed by ATP phosphoribosyltransferase: H1B31_09200; ATP phosphoribosyltransferase regulatory subunit: hisZ (H1B31_09215).
2) 1-(5-Phospho-D-ribosyl)-ATP <=> Phosphoribosyl-AMP. Reaction R04035.
3) Phosphoribosyl-AMP <=> 5-(5-Phospho-D-ribosylaminoformimino)-1-(5-phosphoribosyl)-imidazole-4-carboxamide. Reaction R04037.
4) 5-(5-Phospho-D-ribosylaminoformimino)-1-(5-phosphoribosyl)-imidazole-4-carboxamide <=> N-(5'-Phospho-D-1'-ribulosylformimino)-5-amino-1-(5''-phospho-D-ribosyl)-4-imidazolecarboxamide (R04640, EC 5.3.1.16). Catalysed by phosphoribosylformimino-5-aminoimidazole carboxamide ribotide isomerase: hisA (H1B31_09175).
5) N-(5'-Phospho-D-1'-ribulosylformimino)-5-amino-1-(5''-phospho-D-ribosyl)-4-imidazolecarboxamide <=> D-erythro-1-(Imidazol-4-yl)glycerol 3-phosphate. N-(5'-Phospho-D-1'-ribulosylformimino)-5-amino-1-(5''-phospho-D-ribosyl)-4-imidazolecarboxamide + L-Glutamine <=> D-erythro-1-(Imidazol-4-yl)glycerol 3-phosphate + 1-(5'-Phosphoribosyl)-5-amino-4-imidazolecarboxamide + L-Glutamate (R04558, EC 4.3.2.10). Catalysed by imidazole glycerol-phosphate synthase subunit HisF: hisF (H1B31_09170); imidazole glycerol-phosphate synthase subunit HisH: hisH (H1B31_09180).
6) D-erythro-1-(Imidazol-4-yl)glycerol 3-phosphate <=> 3-(Imidazol-4-yl)-2-oxopropyl phosphate. D-erythro-1-(Imidazol-4-yl)glycerol 3-phosphate <=> 3-(Imidazol-4-yl)-2-oxopropyl phosphate + H2O (R03457, EC 4.2.1.19). Catalysed by imidazoleglycerol-phosphate dehydratase: hisB (H1B31_09185).
7) 3-(Imidazol-4-yl)-2-oxopropyl phosphate <=> L-Histidinol phosphate. L-Histidinol phosphate + 2-Oxoglutarate <=> 3-(Imidazol-4-yl)-2-oxopropyl phosphate + L-Glutamate (R03243, EC 2.6.1.9). Catalysed by histidinol-phosphate aminotransferase: hisC (H1B31_09190).
8) L-Histidinol phosphate <=> L-Histidinol. L-Histidinol phosphate + H2O <=> L-Histidinol + Orthophosphate (R03013, EC 3.1.3.15). Catalysed by histidinol-phosphatase (PHP family): H1B31_04610.
9) L-Histidinol <=> L-Histidinal. L-Histidinol + NAD+ <=> L-Histidinal + NADH + H+ (R03012, EC 1.1.1.23). Catalysed by histidinol dehydrogenase: hisD (H1B31_09195).
10) L-Histidinal <=> L-Histidine. L-Histidinal + H2O + NAD+ <=> L-Histidine + NADH + H+ (R01163, EC 1.1.1.23). Catalysed by histidinol dehydrogenase: hisD.

## Gluconeogenesis, oxaloacetate => fructose-6P (module M00003, complete in this genome)
1) Oxaloacetate <=> Phosphoenolpyruvate. ATP + Oxaloacetate <=> ADP + Phosphoenolpyruvate + CO2 (R00341, EC 4.1.1.49). Catalysed by phosphoenolpyruvate carboxykinase (ATP): pckA (H1B31_00180).
2) Phosphoenolpyruvate <=> 2-Phospho-D-glycerate. 2-Phospho-D-glycerate <=> Phosphoenolpyruvate + H2O (R00658, EC 4.2.1.11). Catalysed by enolase 1/2/3: eno (H1B31_00360).
3) 2-Phospho-D-glycerate <=> 3-Phospho-D-glycerate. Reaction R01518.
4) 3-Phospho-D-glycerate <=> 3-Phospho-D-glyceroyl phosphate. Reaction R01512.
5) 3-Phospho-D-glyceroyl phosphate <=> D-Glyceraldehyde 3-phosphate. D-Glyceraldehyde 3-phosphate + Orthophosphate + NAD+ <=> 3-Phospho-D-glyceroyl phosphate + NADH + H+ (R01061, EC 1.2.1.12). Catalysed by glyceraldehyde 3-phosphate dehydrogenase (phosphorylating): gap (H1B31_00535).
6) D-Glyceraldehyde 3-phosphate <=> Glycerone phosphate (R01015, EC 5.3.1.1). Catalysed by triosephosphate isomerase (TIM): H1B31_00525, H1B31_05775.
7) Glycerone phosphate + D-Glyceraldehyde 3-phosphate <=> D-Fructose 1,6-bisphosphate. D-Fructose 1,6-bisphosphate <=> Glycerone phosphate + D-Glyceraldehyde 3-phosphate (R01068, EC 4.1.2.13). Catalysed by fructose-bisphosphate aldolase, class II: fba (H1B31_09380).
8) D-Fructose 1,6-bisphosphate <=> D-Fructose 6-phosphate. D-Fructose 1,6-bisphosphate + H2O <=> D-Fructose 6-phosphate + Orthophosphate (R00762, EC 3.1.3.11). Catalysed by fructose-1,6-bisphosphatase III: H1B31_10975.

## Glycolysis (Embden-Meyerhof pathway), glucose => pyruvate (module M00001, complete in this genome)
1) alpha-D-Glucose <=> alpha-D-Glucose 6-phosphate. Reaction R01786 or R02189 or R09085.
2) alpha-D-Glucose 6-phosphate <=> D-Fructose 6-phosphate. Reaction R13199.
3) D-Fructose 6-phosphate <=> D-Fructose 1,6-bisphosphate. ATP + D-Fructose 6-phosphate <=> ADP + D-Fructose 1,6-bisphosphate (R00756, EC 2.7.1.11). Catalysed by 6-phosphofructokinase 1: pfkA (H1B31_03040), pfkA (H1B31_03935).
4) D-Fructose 1,6-bisphosphate <=> Glycerone phosphate + D-Glyceraldehyde 3-phosphate. Reaction R01068 (fba), as in step 7 of module M00003.
5) Glycerone phosphate <=> D-Glyceraldehyde 3-phosphate. Reaction R01015 (H1B31_00525, H1B31_05775), as in step 6 of module M00003.
6) D-Glyceraldehyde 3-phosphate <=> 3-Phospho-D-glyceroyl phosphate. Reaction R01061 (gap), as in step 5 of module M00003.
7) 3-Phospho-D-glyceroyl phosphate <=> 3-Phospho-D-glycerate. Reaction R01512.
8) 3-Phospho-D-glycerate <=> 2-Phospho-D-glycerate. Reaction R01518.
9) 2-Phospho-D-glycerate <=> Phosphoenolpyruvate. Reaction R00658 (eno), as in step 2 of module M00003.
10) Phosphoenolpyruvate <=> Pyruvate. ATP + Pyruvate <=> ADP + Phosphoenolpyruvate (R00200, EC 2.7.1.40). Catalysed by pyruvate kinase: pyk (H1B31_01380).

## UDP-MurNAc biosynthesis, Fru-6P => UDP-MurNAc (module M00995, complete in this genome)
1) D-Fructose 6-phosphate <=> D-Glucosamine 6-phosphate. L-Glutamine + D-Fructose 6-phosphate <=> L-Glutamate + D-Glucosamine 6-phosphate (R00768, EC 2.6.1.16). Catalysed by glutamine---fructose-6-phosphate transaminase (isomerizing): glmS (H1B31_08520).
2) D-Glucosamine 6-phosphate <=> alpha-D-Glucosamine 1-phosphate. Reaction R02060.
3) alpha-D-Glucosamine 1-phosphate <=> N-Acetyl-alpha-D-glucosamine 1-phosphate. Acetyl-CoA + alpha-D-Glucosamine 1-phosphate <=> CoA + N-Acetyl-alpha-D-glucosamine 1-phosphate (R05332, EC 2.3.1.157). Catalysed by bifunctional UDP-N-acetylglucosamine pyrophosphorylase / glucosamine-1-phosphate N-acetyltransferase: glmU (H1B31_06840).
4) N-Acetyl-alpha-D-glucosamine 1-phosphate <=> UDP-N-acetyl-alpha-D-glucosamine. UTP + N-Acetyl-alpha-D-glucosamine 1-phosphate <=> Diphosphate + UDP-N-acetyl-alpha-D-glucosamine (R00416, EC 2.7.7.23). Catalysed by bifunctional UDP-N-acetylglucosamine pyrophosphorylase / glucosamine-1-phosphate N-acetyltransferase: glmU.
5) UDP-N-acetyl-alpha-D-glucosamine <=> UDP-N-acetyl-3-(1-carboxyvinyl)-D-glucosamine. Phosphoenolpyruvate + UDP-N-acetyl-alpha-D-glucosamine <=> UDP-N-acetyl-3-(1-carboxyvinyl)-D-glucosamine + Orthophosphate (R00660, EC 2.5.1.7). Catalysed by UDP-N-acetylglucosamine 1-carboxyvinyltransferase: murA (H1B31_01300).
6) UDP-N-acetyl-3-(1-carboxyvinyl)-D-glucosamine <=> UDP-N-acetylmuramate. UDP-N-acetylmuramate + NAD+ <=> UDP-N-acetyl-3-(1-carboxyvinyl)-D-glucosamine + NADH + H+ (R03191, EC 1.3.1.98). Catalysed by UDP-N-acetylmuramate dehydrogenase: murB (H1B31_09270). Alternatively: UDP-N-acetylmuramate + NADP+ <=> UDP-N-acetyl-3-(1-carboxyvinyl)-D-glucosamine + NADPH + H+ (R03192, EC 1.3.1.98). Catalysed by UDP-N-acetylmuramate dehydrogenase: murB.

## ADP-LDmanHep biosynthesis, sedoheptulose-7P => ADP-LDmanHep (module M00064, complete in this genome)
1) Sedoheptulose 7-phosphate <=> D-glycero-beta-D-manno-Heptose 7-phosphate (R05645, EC 5.3.1.28). Catalysed by D-sedoheptulose 7-phosphate isomerase: H1B31_02990.
2) D-glycero-beta-D-manno-Heptose 7-phosphate <=> D-glycero-beta-D-manno-Heptose 1,7-bisphosphate. ATP + D-glycero-beta-D-manno-Heptose 7-phosphate <=> ADP + D-glycero-beta-D-manno-Heptose 1,7-bisphosphate (R05646, EC 2.7.1.167). Catalysed by D-glycero-beta-D-manno-heptose-7-phosphate kinase: rfaE1 (H1B31_01635), H1B31_01655.
3) D-glycero-beta-D-manno-Heptose 1,7-bisphosphate <=> D-glycero-beta-D-manno-Heptose 1-phosphate. D-glycero-beta-D-manno-Heptose 1,7-bisphosphate + H2O <=> D-glycero-beta-D-manno-Heptose 1-phosphate + Orthophosphate (R05647, EC 3.1.3.82). Catalysed by D-glycero-D-manno-heptose 1,7-bisphosphate phosphatase: gmhB (H1B31_01625).
4) D-glycero-beta-D-manno-Heptose 1-phosphate <=> ADP-D-glycero-beta-D-manno-heptose. ATP + D-glycero-beta-D-manno-Heptose 1-phosphate <=> Diphosphate + ADP-D-glycero-beta-D-manno-heptose (R05644, EC 2.7.7.70). Catalysed by D-glycero-beta-D-manno-heptose 1-phosphate adenylyltransferase: rfaE2 (H1B31_01650).
5) ADP-D-glycero-beta-D-manno-heptose <=> ADP-L-glycero-beta-D-manno-heptose (R05176, EC 5.1.3.20). Catalysed by ADP-L-glycero-D-manno-heptose 6-epimerase: rfaD (H1B31_01630).

## Citrate cycle, second carbon oxidation, 2-oxoglutarate => oxaloacetate (module M00011, complete in this genome)
1) 2-Oxoglutarate + Enzyme N6-(lipoyl)lysine => [Dihydrolipoyllysine-residue succinyltransferase] S-succinyldihydrolipoyllysine. Reaction R00621 then R03316 or R01700.
2) [Dihydrolipoyllysine-residue succinyltransferase] S-succinyldihydrolipoyllysine => Succinyl-CoA + Enzyme N6-(dihydrolipoyl)lysine. Reaction R02570.
3) Enzyme N6-(dihydrolipoyl)lysine <=> Enzyme N6-(lipoyl)lysine. Reaction R07618.
4) Succinyl-CoA <=> Succinate. ATP + Succinate + CoA <=> ADP + Orthophosphate + Succinyl-CoA (R00405, EC 6.2.1.5). Catalysed by succinyl-CoA synthetase alpha subunit: sucD (H1B31_01905); succinyl-CoA synthetase beta subunit: sucC (H1B31_01900).
5) Succinate <=> Fumarate. Quinone + Succinate <=> Hydroquinone + Fumarate (R02164, EC 1.3.5.1). Catalysed by succinate dehydrogenase flavoprotein subunit: sdhA (H1B31_06600).
6) Fumarate <=> (S)-Malate. (S)-Malate <=> Fumarate + H2O (R01082, EC 4.2.1.2). Catalysed by fumarate hydratase, class II: fumC (H1B31_00765).
7) (S)-Malate <=> Oxaloacetate. (S)-Malate + NAD+ <=> Oxaloacetate + NADH + H+ (R00342, EC 1.1.1.37). Catalysed by malate dehydrogenase: mdh (H1B31_08765).

## dTDP-L-Rha biosynthesis, Glc-1P => dTDP-L-Rha (module M00793, complete in this genome)
1) D-Glucose 1-phosphate <=> dTDP-glucose. dTTP + D-Glucose 1-phosphate <=> Diphosphate + dTDP-glucose (R02328, EC 2.7.7.24). Catalysed by glucose-1-phosphate thymidylyltransferase: rfbA (H1B31_06655).
2) dTDP-glucose <=> dTDP-4-oxo-6-deoxy-D-glucose. dTDP-glucose <=> dTDP-4-oxo-6-deoxy-D-glucose + H2O (R06513, EC 4.2.1.46). Catalysed by dTDP-glucose 4,6-dehydratase: rfbB (H1B31_09885).
3) dTDP-4-oxo-6-deoxy-D-glucose <=> dTDP-4-dehydro-beta-L-rhamnose (R06514, EC 5.1.3.13). Catalysed by dTDP-4-dehydrorhamnose 3,5-epimerase: rfbC (H1B31_06660).
4) dTDP-4-dehydro-beta-L-rhamnose <=> dTDP-L-rhamnose. dTDP-L-rhamnose + NADP+ <=> dTDP-4-dehydro-beta-L-rhamnose + NADPH + H+ (R02777, EC 1.1.1.133). Catalysed by dTDP-4-dehydrorhamnose reductase: rfbD (H1B31_03860).

## Ornithine biosynthesis, glutamate => ornithine (module M00028, complete in this genome)
1) L-Glutamate <=> N-Acetyl-L-glutamate. Acetyl-CoA + L-Glutamate <=> CoA + N-Acetyl-L-glutamate (R00259, EC 2.3.1.1). Catalysed by glutamate N-acetyltransferase / amino-acid N-acetyltransferase: argJ (H1B31_09500).
2) N-Acetyl-L-glutamate <=> N-Acetyl-L-glutamate 5-phosphate. ATP + N-Acetyl-L-glutamate <=> ADP + N-Acetyl-L-glutamate 5-phosphate (R02649, EC 2.7.2.8). Catalysed by acetylglutamate kinase: argB (H1B31_09495).
3) N-Acetyl-L-glutamate 5-phosphate <=> N-Acetyl-L-glutamate 5-semialdehyde. Reaction R03443.
4) N-Acetyl-L-glutamate 5-semialdehyde <=> N-Acetylornithine. Reaction R02283.
5) N-Acetylornithine <=> L-Ornithine. N-Acetylornithine + L-Glutamate <=> L-Ornithine + N-Acetyl-L-glutamate (R02282, EC 2.3.1.35). Catalysed by glutamate N-acetyltransferase / amino-acid N-acetyltransferase: argJ.

## CMP-KDO biosynthesis, ribulose-5P => CMP-KDO (module M00063, complete in this genome)
1) D-Ribulose 5-phosphate <=> D-Arabinose 5-phosphate. Reaction R01530.
2) D-Arabinose 5-phosphate <=> 3-Deoxy-D-manno-octulosonate 8-phosphate. 3-Deoxy-D-manno-octulosonate 8-phosphate + Orthophosphate <=> Phosphoenolpyruvate + D-Arabinose 5-phosphate + H2O (R03254, EC 2.5.1.55). Catalysed by 2-dehydro-3-deoxyphosphooctonate aldolase (KDO 8-P synthase): kdsA (H1B31_04805).
3) 3-Deoxy-D-manno-octulosonate 8-phosphate <=> 3-Deoxy-D-manno-octulosonate. 3-Deoxy-D-manno-octulosonate 8-phosphate + H2O <=> 3-Deoxy-D-manno-octulosonate + Orthophosphate (R03350, EC 3.1.3.45). Catalysed by 3-deoxy-D-manno-octulosonate 8-phosphate phosphatase (KDO 8-P phosphatase): H1B31_04815.
4) 3-Deoxy-D-manno-octulosonate <=> CMP-3-deoxy-D-manno-octulosonate. CTP + 3-Deoxy-D-manno-octulosonate <=> Diphosphate + CMP-3-deoxy-D-manno-octulosonate (R03351, EC 2.7.7.38). Catalysed by 3-deoxy-manno-octulosonate cytidylyltransferase (CMP-KDO synthetase): kdsB (H1B31_04800).

## Coenzyme A biosynthesis, pantothenate => CoA (module M00120, complete in this genome)
1) Pantothenate <=> D-4'-Phosphopantothenate. Reaction R03018.
2) D-4'-Phosphopantothenate <=> (R)-4'-Phosphopantothenoyl-L-cysteine. CTP + D-4'-Phosphopantothenate + L-Cysteine <=> CMP + Diphosphate + (R)-4'-Phosphopantothenoyl-L-cysteine (R04231, EC 6.3.2.5). Catalysed by phosphopantothenoylcysteine decarboxylase / phosphopantothenate---cysteine ligase: coaBC (H1B31_05175).
3) (R)-4'-Phosphopantothenoyl-L-cysteine <=> Pantetheine 4'-phosphate. (R)-4'-Phosphopantothenoyl-L-cysteine <=> Pantetheine 4'-phosphate + CO2 (R03269, EC 4.1.1.36). Catalysed by phosphopantothenoylcysteine decarboxylase / phosphopantothenate---cysteine ligase: coaBC.
4) Pantetheine 4'-phosphate <=> Dephospho-CoA. ATP + Pantetheine 4'-phosphate <=> Diphosphate + Dephospho-CoA (R03035, EC 2.7.7.3). Catalysed by pantetheine-phosphate adenylyltransferase: coaD (H1B31_09995).
5) Dephospho-CoA <=> CoA. Reaction R00130.

## Dissimilatory nitrate reduction, nitrate => ammonia (module M00530, complete in this genome)
1) Nitrate <=> Nitrite. Nitrite + Acceptor + H2O <=> Nitrate + Reduced acceptor (R00798, EC 1.7.99.-). Catalysed by nitrate reductase / nitrite oxidoreductase, beta subunit: narH (H1B31_11250); nitrate reductase gamma subunit: narI (H1B31_11240). Alternatively: Nitrate + Hydroquinone <=> Nitrite + Quinone + H2O (R09497, EC 1.7.5.1). Catalysed by nitrate reductase / nitrite oxidoreductase, beta subunit: narH; nitrate reductase gamma subunit: narI.
2) Nitrite <=> Ammonia. Ammonia + 2 H2O + 6 Ferricytochrome c <=> Nitrite + 6 Ferrocytochrome c + 6 H+ (R05712, EC 1.7.2.2). Catalysed by nitrite reductase (cytochrome c-552): H1B31_07055.

## Leucine biosynthesis, 2-oxoisovalerate => 2-oxoisocaproate (module M00432, complete in this genome)
1) 3-Methyl-2-oxobutanoic acid + Acetyl-CoA <=> alpha-Isopropylmalate. Reaction R01213.
2) alpha-Isopropylmalate => (2R,3S)-3-Isopropylmalate. alpha-Isopropylmalate <=> 2-Isopropylmaleate + H2O (R03968, EC 4.2.1.33). Catalysed by 3-isopropylmalate/(R)-2-methylmalate dehydratase large subunit: leuC (H1B31_04725); 3-isopropylmalate/(R)-2-methylmalate dehydratase small subunit: H1B31_04730. Then: (2R,3S)-3-Isopropylmalate <=> 2-Isopropylmaleate + H2O (R04001, EC 4.2.1.33). Catalysed by 3-isopropylmalate/(R)-2-methylmalate dehydratase large subunit: leuC; 3-isopropylmalate/(R)-2-methylmalate dehydratase small subunit: H1B31_04730.
3) (2R,3S)-3-Isopropylmalate <=> 4-Methyl-2-oxopentanoate. (2R,3S)-3-Isopropylmalate + NAD+ <=> (2S)-2-Isopropyl-3-oxosuccinate + NADH + H+ (R04426, EC 1.1.1.85). Catalysed by 3-isopropylmalate dehydrogenase: leuB (H1B31_04735). Then: 4-Methyl-2-oxopentanoate + CO2 <=> (2S)-2-Isopropyl-3-oxosuccinate (R01652). Non-enzymatic.

## Glycogen biosynthesis, glucose-1P => glycogen/starch (module M00854, complete in this genome)
1) D-Glucose 1-phosphate <=> UDP-glucose. UTP + D-Glucose 1-phosphate <=> Diphosphate + UDP-glucose (R00289, EC 2.7.7.9). Catalysed by UTP--glucose-1-phosphate uridylyltransferase: galU (H1B31_09420).
2) UDP-glucose <=> Amylose. Reaction R00292.
3) From the substrate of step 1: D-Glucose 1-phosphate <=> ADP-glucose. Reaction R00948.
4) ADP-glucose <=> Amylose. ADP-glucose + Amylose <=> ADP + Amylose (R02421, EC 2.4.1.21). Catalysed by starch synthase: glgA (H1B31_05970).
5) Amylose <=> Starch (R02110, EC 2.4.1.18). Catalysed by 1,4-alpha-glucan branching enzyme: glgB (H1B31_05965).

## Thiamine salvage pathway, HMP/HET => TMP (module M00899, complete in this genome)
1) 5-(2-Hydroxyethyl)-4-methylthiazole <=> 4-Methyl-5-(2-phosphooxyethyl)thiazole. ATP + 5-(2-Hydroxyethyl)-4-methylthiazole <=> ADP + 4-Methyl-5-(2-phosphooxyethyl)thiazole (R04448, EC 2.7.1.50). Catalysed by hydroxyethylthiazole kinase: thiM (H1B31_01860).
2) New starting compound: 4-Amino-5-hydroxymethyl-2-methylpyrimidine <=> 4-Amino-2-methyl-5-(phosphooxymethyl)pyrimidine. ATP + 4-Amino-5-hydroxymethyl-2-methylpyrimidine <=> ADP + 4-Amino-2-methyl-5-(phosphooxymethyl)pyrimidine (R03471, EC 2.7.1.49). Catalysed by hydroxymethylpyrimidine/phosphomethylpyrimidine kinase: thiD (H1B31_01855).
3) 4-Amino-2-methyl-5-(phosphooxymethyl)pyrimidine <=> 4-Amino-5-hydroxymethyl-2-methylpyrimidine diphosphate. ATP + 4-Amino-2-methyl-5-(phosphooxymethyl)pyrimidine <=> ADP + 4-Amino-5-hydroxymethyl-2-methylpyrimidine diphosphate (R04509, EC 2.7.4.7). Catalysed by hydroxymethylpyrimidine/phosphomethylpyrimidine kinase: thiD.
4) 4-Amino-5-hydroxymethyl-2-methylpyrimidine diphosphate + 4-Methyl-5-(2-phosphooxyethyl)thiazole <=> Thiamin monophosphate. Reaction R03223.

## Cysteine biosynthesis, serine => cysteine (module M00021, complete in this genome)
1) L-Serine <=> O-Acetyl-L-serine. L-Serine + Acetyl-CoA <=> O-Acetyl-L-serine + CoA (R00586, EC 2.3.1.30). Catalysed by serine O-acetyltransferase: cysE (H1B31_06880).
2) O-Acetyl-L-serine + Hydrogen sulfide <=> L-Cysteine. O-Acetyl-L-serine + Hydrogen sulfide <=> L-Cysteine + Acetate (R00897, EC 2.5.1.47). Catalysed by cysteine synthase: cysK (H1B31_01185).

## Proline biosynthesis, glutamate => proline (module M00015, complete in this genome)
1) L-Glutamate <=> L-Glutamyl 5-phosphate. ATP + L-Glutamate <=> ADP + L-Glutamyl 5-phosphate (R00239, EC 2.7.2.11). Catalysed by glutamate 5-kinase: proB (H1B31_09035).
2) L-Glutamyl 5-phosphate <=> L-Glutamate 5-semialdehyde. Reaction R03313.
3) L-Glutamate 5-semialdehyde <=> (S)-1-Pyrroline-5-carboxylate. L-Glutamate 5-semialdehyde <=> (S)-1-Pyrroline-5-carboxylate + H2O (R03314). Non-enzymatic.
4) (S)-1-Pyrroline-5-carboxylate <=> L-Proline. L-Proline + NADP+ <=> (S)-1-Pyrroline-5-carboxylate + NADPH + H+ (R01251, EC 1.5.1.2). Catalysed by pyrroline-5-carboxylate reductase: proC (H1B31_10905).

## Galactose degradation, Leloir pathway, galactose => alpha-D-glucose-1P (module M00632, complete in this genome)
1) D-Galactose <=> alpha-D-Galactose (R10619, EC 5.1.3.3). Catalysed by aldose 1-epimerase: H1B31_01895.
2) alpha-D-Galactose <=> alpha-D-Galactose 1-phosphate. Reaction R01092.
3) alpha-D-Galactose 1-phosphate + UDP-glucose <=> UDP-alpha-D-galactose + D-Glucose 1-phosphate. Reaction R00955.
4) UDP-alpha-D-galactose <=> UDP-glucose. UDP-glucose <=> UDP-alpha-D-galactose (R00291, EC 5.1.3.2). Catalysed by UDP-glucose 4-epimerase: galE (H1B31_00240).

## Heme biosynthesis, archaea, siroheme => heme (module M00847, complete in this genome)
1) Siroheme <=> 12,18-Didecarboxysiroheme. Reaction R12000.
2) 12,18-Didecarboxysiroheme <=> Fe-coproporphyrin III (R12001). Catalysed by Fe-coproporphyrin III synthase: nirJ1 (H1B31_03705).
3) Fe-coproporphyrin III <=> Heme. Fe-coproporphyrin III + 2 S-Adenosyl-L-methionine <=> Heme + 2 CO2 + 2 5'-Deoxyadenosine + 2 L-Methionine (R12002, EC 1.3.98.6). Catalysed by AdoMet-dependent heme synthase: nirJ2 (H1B31_03710).

## Cobalamin biosynthesis, anaerobic, uroporphyrinogen III => sirohydrochlorin => cobyrinate a,c-diamide (module M00924, partly present)
1) Uroporphyrinogen III <=> Precorrin 2. 2 S-Adenosyl-L-methionine + Uroporphyrinogen III <=> 2 S-Adenosyl-L-homocysteine + Precorrin 2 (R03194, EC 2.1.1.107). Catalysed by uroporphyrinogen III methyltransferase / synthase: cobA (H1B31_08795).
2) Precorrin 2 <=> Sirohydrochlorin. Reaction R03947.
3) Sirohydrochlorin <=> Cobalt-sirohydrochlorin. Reaction R05807.
4) Cobalt-sirohydrochlorin <=> Cobalt-factor III. Cobalt-sirohydrochlorin + S-Adenosyl-L-methionine <=> Cobalt-factor III + S-Adenosyl-L-homocysteine (R05808, EC 2.1.1.151). Catalysed by precorrin-2/cobalt-factor-2 C20-methyltransferase: cobI (H1B31_03635).
5) Cobalt-factor III <=> Cobalt-precorrin 4. S-Adenosyl-L-methionine + Cobalt-factor III + Reduced acceptor <=> S-Adenosyl-L-homocysteine + Cobalt-precorrin 4 + Acceptor (R11580, EC 2.1.1.272). Catalysed by precorrin-3B C17-methyltransferase / cobalt-factor III methyltransferase: cobJ (H1B31_09595).
